A KEGG organism pathway
Organism: Burkholderia sp. PAMC 26561 (Prokaryotes > Bacteria > Betaproteobacteria > Burkholderia)
Derived from the reference map by orthology, which does not show that the pathway is active here.

Genes
- AXG89_12165: D-alanyl-D-alanine dipeptidase [K08641; EC 3.4.13.22]
- AXG89_03505: D-alanine--D-alanine ligase [K01921; EC 6.3.2.4]
- AXG89_11835: alanine racemase [K01775; EC 5.1.1.1]
- AXG89_14645: alanine racemase [K01775; EC 5.1.1.1]
- AXG89_03535: UDP-N-acetylmuramoyl-tripeptide--D-alanyl-D-alanine ligase [K01929; EC 6.3.2.10]
- AXG89_03530: phospho-N-acetylmuramoyl-pentapeptide-transferase [K01000; EC 2.7.8.13]
- AXG89_03515: UDP-N-acetylglucosamine--N-acetylmuramyl-(pentapeptide) pyrophosphoryl-undecaprenol N-acetylglucosamine transferase [K02563; EC 2.4.1.227]

This pathway is Vancomycin resistance - Burkholderia sp. PAMC 26561.
KEGG pathway bum01502
Class: Human Diseases > Drug resistance: antimicrobial
